One subsystem of KBase model GCF_000025905.1, a genome-scale metabolic model of Coraliomargarita akajimensis DSM 45221: 5 reactions and 3 genes.
The model file names no subsystems; reactions are grouped by the subsystem or pathway that their identifiers have in BiGG, VMH, KEGG or MetaCyc, so a group may be only a fragment of its pathway.

1. ATP:alpha-D-glucose-1-phosphate adenylyltransferase, EC 2.7.7.27
   ATP + Glucose-1-phosphate <-> PPi + ADPglucose  (cytosol)
   Genes: CAKA_RS12225

2. Amylomaltase (maltotriose), EC 2.4.1.25, 2.4.1.8, 3.2.1.20
   Maltose + Amylotriose <-> D-Glucose + Maltotetraose  (cytosol)
   Genes: CAKA_RS03370

3. Amylomaltase (maltotetraose), EC 2.4.1.25, 2.4.1.8, 3.2.1.20
   Maltose + Maltotetraose <-> D-Glucose + Maltopentaose  (cytosol)
   Genes: CAKA_RS03370

4. Amylomaltase (maltopentaose), EC 2.4.1.25, 2.4.1.8, 3.2.1.20
   Maltose + Maltopentaose <-> D-Glucose + Maltohexaose  (cytosol)
   Genes: CAKA_RS03370

5. CTP:alpha-D-glucose-1-phosphate cytidylyltransferase, EC 2.7.7.33
   CTP + Glucose-1-phosphate <-> PPi + CDP-glucose  (cytosol)
   Genes: CAKA_RS01915

Genes: CAKA_RS03370, CAKA_RS12225, CAKA_RS01915

Subsystem: Starch and sucrose metabolism